Pathway: Base excision repair - Pseudomonas sp. DTU12.3
KEGG pathway psdu03410
Organism: Pseudomonas sp. DTU12.3 (Prokaryotes > Bacteria > other Gammaproteobacteria > Pseudomonas)
The steps and any description are KEGG's general ones. This genome's genes are matched to them by orthology.
Only part of this genome's gene assignments is listed here.
Class: Genetic Information Processing > Replication and repair

## Genes
* C2E19_00170: exodeoxyribonuclease III [K01142; EC 3.1.11.2]
* recJ (C2E19_06705): single-stranded-DNA-specific exonuclease [K07462; EC 3.1.-.-]
* nth (C2E19_23650): endonuclease III [K10773; EC 3.2.2.-, 4.2.99.18]
